Cholesterol metabolism in Escherichia coli KTE231
Subsystem of AGORA2 Escherichia coli KTE231, a genome-scale metabolic model of Escherichia coli KTE231, version 2.01. It holds 5 reactions and 4 genes.

1. Dimethylallyltranstransferase (DMATT), EC 2.5.1.1
   Dimethylallyl diphosphate + Isopentenyl diphosphate -> Geranyl diphosphate + Diphosphate  (cytosol)
   Genes: unknown genes and WC9_RS07500 and WC9_RS22940

2. Geranyltranstransferase (GRTT), EC 2.5.1.10
   Geranyl diphosphate + Isopentenyl diphosphate -> Farnesyl diphosphate + Diphosphate  (cytosol)
   Genes: (unknown gene and WC9_RS07500 and unknown gene and WC9_RS22940) or WC9_RS22940

3. Farnesyltranstransferase (FRTT), EC 2.5.1.29
   Farnesyl diphosphate + Isopentenyl diphosphate -> 2-trans,6-trans,10-trans-geranylgeranyl diphosphate(3-) + Diphosphate  (cytosol)
   Genes: WC9_RS07500

4. Farnesyltranstransferase (Trans, Trans, Cis-Geranylgeranyl Diphosphate-Generating) (FT), EC 2.5.1.-
   Farnesyl diphosphate + Isopentenyl diphosphate -> Diphosphate + trans,trans,cis-Geranylgeranyl diphosphate  (cytosol)
   Genes: WC9_RS00140

5. Squalene epoxidase (nad[c]) (SQLE)
   proton + Nicotinamide adenine dinucleotide - reduced + O2 + squalene -> (S)-2,3-epoxysqualene + Water + Nicotinamide adenine dinucleotide  (cytosol)
   Genes: WP_001547048.1

Genes: WC9_RS07500, WC9_RS22940, WC9_RS00140, WP_001547048.1